pyrimidine deoxyribonucleotides de novo biosynthesis III in an organism or community that the file does not name
Subsystem of SGB_010 (petemeng/metagenomics-best-practices), a genome-scale metabolic model of an organism or community that the file does not name. It holds 51 reactions and 6 genes.

reaction | equation | compartment | EC | gene rule | PMID
rxn00062_c0: ATP phosphohydrolase (protein-secreting) | H2O + ATP → Phosphate + H+ + ADP | cytosol | 7.1.2.2 | SGB_010__k141_19177_156 or SGB_010__k141_19177_84 or SGB_010__k141_21780_37 | -
rxn00076_c0: NAD+ phosphohydrolase | H2O + NAD → 2 H+ + AMP + Nicotinamide ribonucleotide | cytosol | 3.6.1.23, 3.6.1.9 | SGB_010__k141_13350_8 | -
rxn00107_c0: ATP:2'-deoxy-5-hydroxymethylcytidine-5'-diphosphate phosphotransferase | ATP + 2'-Deoxy-5-hydroxymethylcytidine-5'-diphosphate ⇌ ADP + 2'-Deoxy-5-hydroxymethylcytidine-5'-triphosphate | cytosol | 2.7.4.6 | SGB_010__k141_33110_53 | -
rxn00108_c0: ATP:5-hydroxymethyldeoxycytidylate phosphotransferase | ADP + 2'-Deoxy-5-hydroxymethylcytidine-5'-diphosphate ⇌ H+ + ATP + 5-Hydroxymethyldeoxycytidylate | cytosol | 2.7.4.12, 2.7.4.13, 2.7.4.9 | SGB_010__k141_17091_1 | -
rxn00117_c0: ATP:UDP phosphotransferase | ATP + UDP ⇌ ADP + UTP | cytosol | 2.7.4.6 | SGB_010__k141_33110_53 | -
rxn00120_c0: UTP phosphohydrolase | H2O + UTP → Phosphate + H+ + UDP | cytosol | 3.6.1.15 | SGB_010__k141_19177_156 | -
rxn00463_c0: Uridine triphosphate pyrophosphohydrolase | H2O + UTP → PPi + 2 H+ + UMP | cytosol | 3.6.1.23, 3.6.1.9 | SGB_010__k141_13350_8 | -
rxn00121_c0: FAD nucleotidohydrolase | H2O + FAD → 2 H+ + AMP + FMN | cytosol | 3.6.1.23, 3.6.1.9 | SGB_010__k141_13350_8 | -
rxn00212_c0: UDP-glucose glucophosphohydrolase | H2O + UDP-glucose → 2 H+ + UMP + Glucose-1-phosphate | cytosol | 3.6.1.23, 3.6.1.9 | SGB_010__k141_13350_8 | -
rxn00237_c0: ATP:GDP phosphotransferase | ATP + GDP ⇌ ADP + GTP | cytosol | 2.7.4.6 | SGB_010__k141_33110_53 | -
rxn00241_c0: GTP phosphohydrolase (vesicle-releasing) | H2O + GTP → Phosphate + H+ + GDP | cytosol | 3.6.1.15 | SGB_010__k141_19177_156 | -
rxn00301_c0: GTP diphosphohydrolase (diphosphate-forming) | H2O + GTP → PPi + 2 H+ + GMP | cytosol | 3.6.1.23, 3.6.1.9 | SGB_010__k141_13350_8 | -
rxn00359_c0: 3'-phosphoadenylyl-sulfate sulfohydrolase | H2O + 3-phosphoadenylylsulfate → 2 H+ + Adenosine 3-5-bisphosphate + Sulfate | cytosol | 3.6.1.23, 3.6.1.9 | SGB_010__k141_13350_8 | -
rxn00436_c0: Thiamin diphosphate phosphohydrolase | H2O + TPP → Phosphate + 2 H+ + Thiamine phosphate | cytosol | 3.6.1.15 | SGB_010__k141_19177_156 | -
rxn01513_c0: ATP:dTMP phosphotransferase | H+ + ATP + dTMP ⇌ ADP + dTDP | cytosol | 2.7.4.12, 2.7.4.13, 2.7.4.9 | SGB_010__k141_17091_1 | -
rxn01512_c0: ATP:dTDP phosphotransferase | ATP + dTDP ⇌ ADP + TTP | cytosol | 2.7.4.6 | SGB_010__k141_33110_53 | -
rxn38189_c0: NUCLEOSIDE-TRIPHOSPHATASE-RXN | H2O + TTP → Phosphate + H+ + dTDP | cytosol | 3.6.1.15 | SGB_010__k141_19177_156 | -
rxn01962_c0: XTP pyrophosphohydrolase | H2O + XTP → PPi + 2 H+ + XMP | cytosol | 3.6.1.23, 3.6.1.9 | SGB_010__k141_13350_8 | -
rxn02154_c0: Deamino-NAD+ nucleotidohydrolase | H2O + Deamido-NAD → 2 H+ + AMP + Nicotinate ribonucleotide | cytosol | 3.6.1.23, 3.6.1.9 | SGB_010__k141_13350_8 | -
rxn02176_c0: Dephospho-CoA nucleotidohydrolase | H2O + Dephospho-CoA → 2 H+ + AMP + Phosphopantetheine | cytosol | 3.6.1.23, 3.6.1.9 | SGB_010__k141_13350_8 | -
rxn05763_c0: Dinucleotide nucleotidohydrolase | H2O + Dinucleotide → 2 Mononucleotide | cytosol | 3.6.1.23, 3.6.1.9 | SGB_010__k141_13350_8 | -
rxn06630_c0: ATP:deoxynucleoside-phosphate phosphotransferase | ATP + Deoxynucleoside phosphate ⇌ ADP + Deoxynucleoside diphosphate | cytosol | 2.7.4.12, 2.7.4.13, 2.7.4.9 | SGB_010__k141_17091_1 | -
rxn09012_c0: nucleoside-triphosphatase (XTP) | H2O + XTP → Phosphate + H+ + XDP | cytosol | 3.6.1.15 | SGB_010__k141_19177_156 | -
rxn11771_c0: inosine triphosphate pyrophosphatase | H2O + 6-Thioinosine-5'-triphosphate → PPi + H+ + 6-Thioinosine 5'-monophosphate | cytosol | 3.6.1.23, 3.6.1.9 | SGB_010__k141_13350_8 | -
rxn00238_c0: ATP:nucleoside-diphosphate phosphotransferase | ATP + NDP ⇌ ADP + NTP | cytosol | 2.7.4.6 | SGB_010__k141_33110_53 | -
rxn01666_c0: NTP phosphohydrolase | H2O + NTP → Phosphate + H+ + NDP | cytosol | 3.6.1.15 | SGB_010__k141_19177_156 | -
rxn00408_c0: CTP phosphohydrolase | H2O + CTP → Phosphate + H+ + CDP | cytosol | 3.6.1.15 | SGB_010__k141_19177_156 | -
rxn00409_c0: ATP:CDP phosphotransferase | ATP + CDP ⇌ ADP + CTP | cytosol | 2.7.4.6 | SGB_010__k141_33110_53 | -
rxn06076_c0: 2'-Deoxycytidine diphosphate:oxidized-thioredoxin 2'-oxidoreductase | CDP + trdrd → H2O + dCDP + trdox | cytosol | 1.17.4.1 | - | -
rxn01673_c0: ATP:dCDP phosphotransferase | ATP + dCDP ⇌ ADP + dCTP | cytosol | 2.7.4.6 | SGB_010__k141_33110_53 | -
rxn10584_c0: nucleoside triphosphate phosphohydrolase | H2O + dCTP → Phosphate + H+ + dCDP | cytosol | 3.6.1.15 | SGB_010__k141_19177_156 | -
rxn06641_c0: 2'-Deoxyribonucleoside diphosphate:oxidized-thioredoxin 2'-oxidoreductase | H2O + trdox + 2'-Deoxyribonucleoside diphosphate ⇌ trdrd + Ribonucleoside diphosphate | cytosol | 1.17.4.1 | - | -
rxn05231_c0: 2'-Deoxyadenosine 5'-diphosphate:oxidized-thioredoxin 2'-oxidoreductase | ADP + trdrd → H2O + dADP + trdox | cytosol | 1.17.4.1 | - | -
rxn00839_c0: ATP:dADP phosphotransferase | ATP + dADP ⇌ ADP + dATP | cytosol | 2.7.4.6 | SGB_010__k141_33110_53 | -
rxn10583_c0: nucleoside triphosphate phosphohydrolase | H2O + dATP → Phosphate + H+ + dADP | cytosol | 3.6.1.15 | SGB_010__k141_19177_156 | -
rxn05233_c0: 2'-Deoxyguanosine 5'-diphosphate:oxidized-thioredoxin 2'-oxidoreductase | GDP + trdrd → H2O + dGDP + trdox | cytosol | 1.17.4.1 | - | -
rxn01353_c0: ATP:dGDP phosphotransferase | ATP + dGDP ⇌ ADP + dGTP | cytosol | 2.7.4.6 | SGB_010__k141_33110_53 | -
rxn01351_c0: 2'-Deoxyguanosine 5'-triphosphate diphosphohydrolase | H2O + dGTP → PPi + 2 H+ + dGMP | cytosol | 3.6.1.23, 3.6.1.9 | SGB_010__k141_13350_8 | -
rxn01509_c0: ATP:(d)GMP phosphotransferase | H+ + ATP + dGMP ⇌ ADP + dGDP | cytosol | 2.7.4.12, 2.7.4.13, 2.7.4.9 | SGB_010__k141_17091_1 | -
rxn09516_c0: nucleoside triphosphate phosphohydrolase | H2O + dGTP → Phosphate + H+ + dGDP | cytosol | 3.6.1.15 | SGB_010__k141_19177_156 | -
rxn06075_c0: 2'-Deoxyuridine 5'-diphosphate:oxidized-thioredoxin 2'-oxidoreductase | UDP + trdrd → H2O + dUDP + trdox | cytosol | 1.17.4.1 | - | -
rxn01517_c0: ATP:dUMP phosphotransferase | H+ + ATP + dUMP ⇌ ADP + dUDP | cytosol | 2.7.4.12, 2.7.4.13, 2.7.4.9 | SGB_010__k141_17091_1 | -
rxn01678_c0: ATP:dUDP phosphotransferase | ATP + dUDP ⇌ ADP + dUTP | cytosol | 2.7.4.6 | SGB_010__k141_33110_53 | -
rxn01519_c0: dUTP nucleotidohydrolase | H2O + dUTP → PPi + 2 H+ + dUMP | cytosol | 3.6.1.23, 3.6.1.9 | SGB_010__k141_13350_8 | -
rxn01677_c0: dUTP nucleotidohydrolase | H2O + dUTP → Phosphate + H+ + dUDP | cytosol | 3.6.1.15 | SGB_010__k141_19177_156 | -
rxn00513_c0: ITP phosphohydrolase | H2O + ITP → Phosphate + H+ + IDP | cytosol | 3.6.1.15 | SGB_010__k141_19177_156 | -
rxn00515_c0: ATP:IDP phosphotransferase | ATP + IDP ⇌ ADP + ITP | cytosol | 2.7.4.6 | SGB_010__k141_33110_53 | -
rxn00514_c0: Inosine 5'-triphosphate pyrophosphohydrolase | H2O + ITP → PPi + 2 H+ + IMP | cytosol | 3.6.1.23, 3.6.1.9 | SGB_010__k141_13350_8 | -
rxn02517_c0: ATP:dIDP phosphotransferase | ATP + dIDP ⇌ ADP + dITP | cytosol | 2.7.4.6 | SGB_010__k141_33110_53 | -
rxn02518_c0: 2'-Deoxyinosine-5'-triphosphate pyrophosphohydrolase | H2O + dITP → PPi + 2 H+ + dIMP | cytosol | 3.6.1.23, 3.6.1.9 | SGB_010__k141_13350_8 | -
rxn09011_c0: nucleoside-triphosphatase (dITP) | H2O + dITP → Phosphate + H+ + dIDP | cytosol | 3.6.1.15 | SGB_010__k141_19177_156 | -

Genes: SGB_010__k141_19177_156, SGB_010__k141_19177_84, SGB_010__k141_21780_37, SGB_010__k141_13350_8, SGB_010__k141_33110_53, SGB_010__k141_17091_1